Valine, Leucine, and Isoleucine Metabolism in Escherichia coli (genome 562.22307)
Subsystem of BiGGr 562_22307, a genome-scale metabolic model of Escherichia coli (genome 562.22307). It holds 16 reactions and 17 genes.

reaction | equation | compartment | EC | gene rule | PMID
IPMD: 3-isopropylmalate dehydrogenase | (2R,3S)-3-isopropylmalate(2-) + NAD(1-) => (2S)-2-isopropyl-3-oxosuccinate(2-) + hydron + NADH(2-) | cytosol | 1.1.1.85 | KLFKNNHE_02647 or KLFKNNHE_01472 | -
OMCDC: 2-Oxo-4-methyl-3-carboxypentanoate decarboxylation | (2S)-2-isopropyl-3-oxosuccinate(2-) + hydron => 4-methyl-2-oxopentanoate + CO2 | cytosol | 1.1.1.85 | GAP | -
LEUTAi: leucine transaminase (irreversible) | 4-methyl-2-oxopentanoate + L-glutamate(1-) => 2-oxoglutarate(2-) + L-leucine zwitterion | cytosol | 2.6.1.42, 2.6.1.6, 2.6.1.67 | KLFKNNHE_03489 or KLFKNNHE_03179 | -
ILETA: isoleucine transaminase | 2-oxoglutarate(2-) + L-isoleucine zwitterion <=> (S)-3-methyl-2-oxovalerate + L-glutamate(1-) | cytosol | 2.6.1.42 | KLFKNNHE_03489 | -
VALTA: valine transaminase | 2-oxoglutarate(2-) + L-valine zwitterion <=> 3-methyl-2-oxobutanoate + L-glutamate(1-) | cytosol | 2.6.1.42, 2.6.1.6 | KLFKNNHE_03489 | -
IPPS: 2-isopropylmalate synthase | 3-methyl-2-oxobutanoate + acetyl-CoA(4-) + H2O => (2S)-2-isopropylmalate(2-) + coenzyme A(4-) + hydron | cytosol | 2.3.3.13 | KLFKNNHE_02646 | -
IPPMIb: 2-isopropylmalate hydratase | 2-isopropylmaleate(2-) + H2O <=> (2S)-2-isopropylmalate(2-) | cytosol | 4.2.1.33 | KLFKNNHE_02649 and KLFKNNHE_02648 | -
ACHBS: 2-aceto-2-hydroxybutanoate synthase | 2-oxobutanoate + hydron + pyruvate => (S)-2-acetyl-2-hydroxybutanoate + CO2 | cytosol | 2.2.1.6 | (KLFKNNHE_03584 and KLFKNNHE_03583) or (KLFKNNHE_02644 and KLFKNNHE_02643) | -
KARA2: ketol-acid reductoisomerase (2-Acetolactate) | (S)-2-acetyl-2-hydroxybutanoate + hydron + NADPH(4-) <=> (2R,3R)-2,3-dihydroxy-3-methylpentanoate + NADP(3-) | cytosol | 1.1.1.86 | KLFKNNHE_03485 | -
DHAD2: Dihydroxy-acid dehydratase (2,3-dihydroxy-3-methylpentanoate) | (2R,3R)-2,3-dihydroxy-3-methylpentanoate => (S)-3-methyl-2-oxovalerate + H2O | cytosol | 4.2.1.9 | KLFKNNHE_03488 | -
KARA1: ketol-acid reductoisomerase (2,3-dihydroxy-3-methylbutanoate) | (R)-2,3-dihydroxy-3-methylbutanoate + NADP(3-) <=> (2S)-2-hydroxy-2-methyl-3-oxobutanoate + hydron + NADPH(4-) | cytosol | 1.1.1.383, 1.1.1.86 | KLFKNNHE_03485 | -
ACLS: acetolactate synthase | hydron + 2 pyruvate => (2S)-2-hydroxy-2-methyl-3-oxobutanoate + CO2 | cytosol | 2.2.1.6 | (KLFKNNHE_02644 and KLFKNNHE_02643) or (KLFKNNHE_03584 and KLFKNNHE_03583) | -
VPAMTr: Valine-pyruvate aminotransferase | 3-methyl-2-oxobutanoate + L-alanine <=> pyruvate + L-valine zwitterion | cytosol | 2.6.1.66 | KLFKNNHE_03706 | -
DHAD1: dihydroxy-acid dehydratase (2,3-dihydroxy-3-methylbutanoate) | (R)-2,3-dihydroxy-3-methylbutanoate => 3-methyl-2-oxobutanoate + H2O | cytosol | 4.2.1.9 | KLFKNNHE_03488 | -
IPPMIa: 3-isopropylmalate dehydratase | (2R,3S)-3-isopropylmalate(2-) <=> 2-isopropylmaleate(2-) + H2O | cytosol | 4.2.1.33 | KLFKNNHE_02649 and KLFKNNHE_02648 | -
THRD_L: L-threonine deaminase | L-threonine zwitterion => 2-oxobutanoate + ammonium | cytosol | 4.3.1.19 | KLFKNNHE_03487 or KLFKNNHE_04156 | -